conversion (BioSystemsUM/merlinv4_paper): Cofactor and Prosthetic Group Biosynthesis (part 2 of 2)
Organism: an organism or community that the file does not name
130 reactions and 90 genes.
The model file names no subsystems; reactions are grouped by the subsystem or pathway that their identifiers have in BiGG, VMH, KEGG or MetaCyc, so a group may be only a fragment of its pathway.

64. H++ATPC10H12N5O13P3+MoaDProteinwithcarboxylate=>Diphosphate+MoaDProteinwithboundAMP (MPTSS)
   H+_H + ATP C10H12N5O13P3_C10H12N5O13P3 + MoaD Protein with carboxylate_C1O2X => Diphosphate_HO7P2 + MoaD Protein with bound AMP_C11H12N5O8P1X  (4)
   Genes: BP0610

65. Nicotinamideadeninedinucleotide-reduced+MoaDProteinwithboundAMP+IscSwithboundsulfur=>AMPC10H12N5O7P+Nicotinamideadeninedinucleotide+IscSsulfuracceptorprotein+MoaDProteinwiththiocarboxylate (MOADSUx)
   Nicotinamide adenine dinucleotide - reduced_C21H27N7O14P2 + MoaD Protein with bound AMP_C11H12N5O8P1X + IscS with bound sulfur_HS2R => AMP C10H12N5O7P_C10H12N5O7P + Nicotinamide adenine dinucleotide_C21H26N7O14P2 + IscS sulfur acceptor protein_HSR + MoaD Protein with thiocarboxylate_C1H1O1S1X  (4)
   Genes: BP2710

66. L-Cysteine+IscSsulfuracceptorprotein=>L-Alanine+IscSwithboundsulfur (ICYSDS)
   L-Cysteine_C3H7NO2S + IscS sulfur acceptor protein_HSR => L-Alanine_C3H7NO2 + IscS with bound sulfur_HS2R  (4)
   Genes: BP1799

67. L-Alanine+Pimeloyl-[acyl-carrierprotein]=>CO2CO2+8-Amino-7-oxononanoate+Acylcarrierprotein (AOXSr2), EC 2.3.1.47
   L-Alanine_C3H7NO2 + Pimeloyl-[acyl-carrier protein]_C18H31N2O10PRS => CO2 CO2_CO2 + 8-Amino-7-oxononanoate_C9H17NO3 + Acyl carrier protein_C11H21N2O7PRS  (4)
   Genes: BP2164

68. S-Adenosyl-L-methionine+8-Amino-7-oxononanoate<=>S-Adenosyl-4-methylthio-2-oxobutanoate+7,8-Diaminononanoate (AMAOTr), EC 2.6.1.62
   S-Adenosyl-L-methionine_C15H23N6O5S + 8-Amino-7-oxononanoate_C9H17NO3 <=> S-Adenosyl-4-methylthio-2-oxobutanoate_C15H19N5O6S + 7,8-Diaminononanoate_C9H21N2O2  (4)
   Genes: BP2165

69. Flavinadeninedinucleotidereduced+IscUscaffoldprotein+IscSwithboundsulfur+Fe2+mitochondria=>H++IscSsulfuracceptorprotein+Flavinadeninedinucleotideoxidized+IscUwithbound[2Fe-2S]cluster (I2FE2SS)
   Flavin adenine dinucleotide reduced_C27H33N9O15P2 + IscU scaffold protein_H8O2S6R + 2 IscS with bound sulfur_HS2R + 2 Fe2+ mitochondria_Fe => 6 H+_H + 2 IscS sulfur acceptor protein_HSR + Flavin adenine dinucleotide oxidized_C27H31N9O15P2 + IscU with bound [2Fe-2S] cluster_H4O2S8Fe2R  (4)
   Genes: BP1799

70. H++H2OH2O+2,5-Diamino-6-(ribosylamino)-4-(3H)-pyrimidinone5'-phosphate=>Ammonium+5-Amino-6-(5'-phosphoribosylamino)uracil (DHPPDA2), EC 3.5.4.26
   H+_H + H2O H2O_H2O + 2,5-Diamino-6-(ribosylamino)-4-(3H)-pyrimidinone 5'-phosphate_C9H14N5O8P => Ammonium_H4N + 5-Amino-6-(5'-phosphoribosylamino)uracil_C9H13N4O9P  (4)
   Genes: BP2948

71. ATPC10H12N5O13P3+7-deaza-7-carboxyguanine+Ammonium=>H++H2OH2O+Phosphate+ADPC10H12N5O10P2+7-cyano-7-carbaguanine (CCGS), EC 6.3.4.20
   ATP C10H12N5O13P3_C10H12N5O13P3 + 7-deaza-7-carboxyguanine_C7H5N4O3 + Ammonium_H4N => H+_H + H2O H2O_H2O + Phosphate_HO4P + ADP C10H12N5O10P2_C10H12N5O10P2 + 7-cyano-7-carbaguanine_C7H5N5O  (4)
   Genes: BP0214

72. H++Nicotinamideadeninedinucleotidephosphate-reduced+2-Dehydropantoate=>Nicotinamideadeninedinucleotidephosphate+(R)-Pantoate (DPR), EC 1.1.1.169
   H+_H + Nicotinamide adenine dinucleotide phosphate - reduced_C21H26N7O17P3 + 2-Dehydropantoate_C6H9O4 => Nicotinamide adenine dinucleotide phosphate_C21H25N7O17P3 + (R)-Pantoate_C6H11O4  (4)
   Genes: BP1360

73. H++UroporphyrinogenIII=>CO2CO2+CoproporphyrinogenIII (UPPDC1), EC 4.1.1.37
   4 H+_H + Uroporphyrinogen III_C40H36N4O16 => 4 CO2 CO2_CO2 + Coproporphyrinogen III_C36H40N4O8  (4)
   Genes: BP3291

74. H++ATPC10H12N5O13P3+Octanoate(n-C8:0)=>AMPC10H12N5O7P+Diphosphate+Octanoate(proteinbound) (OCTNLL)
   H+_H + ATP C10H12N5O13P3_C10H12N5O13P3 + Octanoate (n-C8:0)_C8H15O2 => AMP C10H12N5O7P_C10H12N5O7P + Diphosphate_HO7P2 + Octanoate (protein bound)_C8H15O  (4)
   Genes: BP1297

75. H++5-Phospho-alpha-D-ribose1-diphosphate+Quinolinate=>Diphosphate+NicotinateD-ribonucleotide+CO2CO2 (NNDPR), EC 2.4.2.19
   2 H+_H + 5-Phospho-alpha-D-ribose 1-diphosphate_C5H8O14P3 + Quinolinate_C7H3NO4 => Diphosphate_HO7P2 + Nicotinate D-ribonucleotide_C11H12NO9P + CO2 CO2_CO2  (4)
   Genes: BP3725

76. H++D-biotind-sulfoxide+Nicotinamideadeninedinucleotide-reduced=>Nicotinamideadeninedinucleotide+Biotin+H2OH2O (BSORx)
   H+_H + D-biotin d-sulfoxide_C10H15N2O4S + Nicotinamide adenine dinucleotide - reduced_C21H27N7O14P2 => Nicotinamide adenine dinucleotide_C21H26N7O14P2 + Biotin_C10H15N2O3S + H2O H2O_H2O  (4)
   Genes: BP0675

77. H++Nicotinamideadeninedinucleotidephosphate-reduced+D-biotind-sulfoxide=>Nicotinamideadeninedinucleotidephosphate+Biotin+H2OH2O (BSORy), EC 1.-.-.-
   H+_H + Nicotinamide adenine dinucleotide phosphate - reduced_C21H26N7O17P3 + D-biotin d-sulfoxide_C10H15N2O4S => Nicotinamide adenine dinucleotide phosphate_C21H25N7O17P3 + Biotin_C10H15N2O3S + H2O H2O_H2O  (4)
   Genes: BP0675

78. H++FMNC17H19N4O9P+ATPC10H12N5O13P3=>Diphosphate+Flavinadeninedinucleotideoxidized (FMNAT), EC 2.7.7.2
   H+_H + FMN C17H19N4O9P_C17H19N4O9P + ATP C10H12N5O13P3_C10H12N5O13P3 => Diphosphate_HO7P2 + Flavin adenine dinucleotide oxidized_C27H31N9O15P2  (4)
   Genes: BP1754

79. IscUwithtwobound[2Fe-2S]clusters+Flavinadeninedinucleotidereduced+H+=>IscUwithbound[4Fe-4S]cluster+Flavinadeninedinucleotideoxidized (I4FE4SR)
   IscU with two bound [2Fe-2S] clusters_O2S10Fe4R + Flavin adenine dinucleotide reduced_C27H33N9O15P2 + 2 H+_H => IscU with bound [4Fe-4S] cluster_H4O2S10Fe4R + Flavin adenine dinucleotide oxidized_C27H31N9O15P2  (4)
   Genes: BP1800

80. H++IscUwithbound[4Fe-4S]cluster=>[4Fe-4S]iron-sulfurcluster+IscUscaffoldprotein (I4FE4ST)
   4 H+_H + IscU with bound [4Fe-4S] cluster_H4O2S10Fe4R => [4Fe-4S] iron-sulfur cluster_S4Fe4 + IscU scaffold protein_H8O2S6R  (4)
   Genes: BP1800

81. N-((R)-4-Phosphopantothenoyl)-L-cysteine+H+=>Pantetheine4'-phosphate+CO2CO2 (PPCDC), EC 4.1.1.36
   N-((R)-4-Phosphopantothenoyl)-L-cysteine_C12H20N2O9PS + H+_H => Pantetheine 4'-phosphate_C11H21N2O7PS + CO2 CO2_CO2  (4)
   Genes: BP1751

82. Flavinadeninedinucleotidereduced+IscSwithboundsulfur+Fe2+mitochondria+IscUwithbound[2Fe-2S]cluster=>IscUwithtwobound[2Fe-2S]clusters+H++IscSsulfuracceptorprotein+Flavinadeninedinucleotideoxidized (I2FE2SS2)
   Flavin adenine dinucleotide reduced_C27H33N9O15P2 + 2 IscS with bound sulfur_HS2R + 2 Fe2+ mitochondria_Fe + IscU with bound [2Fe-2S] cluster_H4O2S8Fe2R => IscU with two bound [2Fe-2S] clusters_O2S10Fe4R + 6 H+_H + 2 IscS sulfur acceptor protein_HSR + Flavin adenine dinucleotide oxidized_C27H31N9O15P2  (4)
   Genes: BP1799

83. Pyridoxine5'-phosphate+O2O2=>Hydrogenperoxide+Pyridoxal5'-phosphate (PDX5POi), EC 1.4.3.5
   Pyridoxine 5'-phosphate_C8H10NO6P + O2 O2_O2 => Hydrogen peroxide_H2O2 + Pyridoxal 5'-phosphate_C8H8NO6P  (4)
   Genes: BP3251

84. H2OH2O+Porphobilinogen=>Hydroxymethylbilane+Ammonium (HMBS), EC 4.3.1.8, 2.5.1.61
   H2O H2O_H2O + 4 Porphobilinogen_C10H13N2O4 => Hydroxymethylbilane_C40H38N4O17 + 4 Ammonium_H4N  (4)
   Genes: BP2537

85. Hydroxymethylbilane=>UroporphyrinogenIII+H2OH2O (UPP3S), EC 4.2.1.75
   Hydroxymethylbilane_C40H38N4O17 => Uroporphyrinogen III_C40H36N4O16 + H2O H2O_H2O  (4)
   Genes: BP2536

86. S-Adenosyl-L-methionine+UroporphyrinogenIII=>H++Dihydrosirohydrochlorin+S-Adenosyl-L-homocysteine (UPP3MT), EC 2.1.1.107
   2 S-Adenosyl-L-methionine_C15H23N6O5S + Uroporphyrinogen III_C40H36N4O16 => H+_H + Dihydrosirohydrochlorin_C42H41N4O16 + 2 S-Adenosyl-L-homocysteine_C14H20N6O5S  (4)
   Genes: BP1055

87. Nicotinamideadeninedinucleotide+Dihydrosirohydrochlorin=>Sirohydrochlorin+H++Nicotinamideadeninedinucleotide-reduced (SHCHD2), EC 1.3.1.76
   Nicotinamide adenine dinucleotide_C21H26N7O14P2 + Dihydrosirohydrochlorin_C42H41N4O16 => Sirohydrochlorin_C42H39N4O16 + H+_H + Nicotinamide adenine dinucleotide - reduced_C21H27N7O14P2  (4)
   Genes: BP1055

88. Sirohydrochlorin+Fe2+mitochondria=>H++SirohemeC42H36FeN4O16 (SHCHF), EC 4.99.1.4
   Sirohydrochlorin_C42H39N4O16 + Fe2+ mitochondria_Fe => 3 H+_H + Siroheme C42H36FeN4O16_C42H36FeN4O16  (4)
   Genes: BP1055

89. TRNA(Glu)+ATPC10H12N5O13P3+L-Glutamate=>AMPC10H12N5O7P+Diphosphate+L-Glutamyl-tRNA(Glu) (GLUTRS), EC 6.1.1.17, 6.1.1.24
   TRNA (Glu)_R + ATP C10H12N5O13P3_C10H12N5O13P3 + L-Glutamate_C5H8NO4 => AMP C10H12N5O7P_C10H12N5O7P + Diphosphate_HO7P2 + L-Glutamyl-tRNA(Glu)_C5H7NO3R  (4)
   Genes: BP2978

90. Farnesyldiphosphate+H2OH2O+ProtohemeC34H30FeN4O4=>Diphosphate+HemeOC49H56FeN4O5 (HEMEOS), EC 2.5.1.-
   Farnesyl diphosphate_C15H25O7P2 + H2O H2O_H2O + Protoheme C34H30FeN4O4_C34H30FeN4O4 => Diphosphate_HO7P2 + Heme O C49H56FeN4O5_C49H56FeN4O5  (4)
   Genes: BP3735

91. Farnesyldiphosphate+Isopentenyldiphosphate=>Undecaprenyldiphosphate+Diphosphate (UDCPDPS), EC 2.5.1.31
   Farnesyl diphosphate_C15H25O7P2 + 8 Isopentenyl diphosphate_C5H9O7P2 => Undecaprenyl diphosphate_C55H89O7P2 + 8 Diphosphate_HO7P2  (4)
   Genes: BP1423

92. Pyridoxine+ATPC10H12N5O13P3=>H++Pyridoxine5'-phosphate+ADPC10H12N5O10P2 (PYDXNK), EC 2.7.1.35
   Pyridoxine_C8H11NO3 + ATP C10H12N5O13P3_C10H12N5O13P3 => H+_H + Pyridoxine 5'-phosphate_C8H10NO6P + ADP C10H12N5O10P2_C10H12N5O10P2  (4)
   Genes: BP1321

93. S-Adenosyl-L-methionine+2-Demethylmenaquinol8=>H++Menaquinol8+S-Adenosyl-L-homocysteine (AMMQLT8), EC 2.1.1.163
   S-Adenosyl-L-methionine_C15H23N6O5S + 2-Demethylmenaquinol 8_C50H72O2 => H+_H + Menaquinol 8_C51H74O2 + S-Adenosyl-L-homocysteine_C14H20N6O5S  (4)
   Genes: BP0161

94. Nicotinamideadeninedinucleotide+H2OH2O=>AMPC10H12N5O7P+H++NMNC11H14N2O8P (NADDP), EC 3.6.1.9, 3.6.1.22
   Nicotinamide adenine dinucleotide_C21H26N7O14P2 + H2O H2O_H2O => AMP C10H12N5O7P_C10H12N5O7P + 2 H+_H + NMN C11H14N2O8P_C11H14N2O8P  (4)
   Genes: BP3711

95. H2OH2O+NMNC11H14N2O8P=>NicotinateD-ribonucleotide+Ammonium (NMNDA), EC 3.5.1.42
   H2O H2O_H2O + NMN C11H14N2O8P_C11H14N2O8P => Nicotinate D-ribonucleotide_C11H12NO9P + Ammonium_H4N  (4)
   Genes: BP3489

96. S-Adenosyl-L-methionine+MalonylCoAC24H33N7O19P3S=>Malonyl-CoAmethylester+S-Adenosyl-L-homocysteine (MALCOAMT)
   S-Adenosyl-L-methionine_C15H23N6O5S + Malonyl CoA C24H33N7O19P3S_C24H33N7O19P3S => Malonyl-CoA methyl ester_C25H36N7O19P3S + S-Adenosyl-L-homocysteine_C14H20N6O5S  (4)
   Genes: BP2162

97. ATPC10H12N5O13P3+Lipoate=>Diphosphate+Lipoyl-AMP (LIPATPT), EC 2.7.7.63, 6.3.1.20
   ATP C10H12N5O13P3_C10H12N5O13P3 + Lipoate_C8H14O2S2 => Diphosphate_HO7P2 + Lipoyl-AMP_C18H25N5O8PS2  (4)
   Genes: BP1297

98. Lipoyl-AMP=>AMPC10H12N5O7P+Lipoate(proteinbound) (LIPAMPL)
   Lipoyl-AMP_C18H25N5O8PS2 => AMP C10H12N5O7P_C10H12N5O7P + Lipoate (protein bound)_C8H13OS2  (4)
   Genes: BP1297

99. L-Cysteine+CTPC9H12N3O14P3+D-4'-Phosphopantothenate=>Diphosphate+N-((R)-4-Phosphopantothenoyl)-L-cysteine+H++CMPC9H12N3O8P (PPNCL2), EC 6.3.2.5
   L-Cysteine_C3H7NO2S + CTP C9H12N3O14P3_C9H12N3O14P3 + D-4'-Phosphopantothenate_C9H15NO8P => Diphosphate_HO7P2 + N-((R)-4-Phosphopantothenoyl)-L-cysteine_C12H20N2O9PS + H+_H + CMP C9H12N3O8P_C9H12N3O8P  (4)
   Genes: BP1751

100. H2OH2O+Reducedglutathione=>L-Glutamate+CysGlyC5H10N2O3S (GTHRDHpp), EC 3.4.19.13
   H2O H2O_H2O + Reduced glutathione_C10H16N3O6S => L-Glutamate_C5H8NO4 + Cys Gly C5H10N2O3S_C5H10N2O3S  (3)
   Genes: BP0252

101. Flavinadeninedinucleotidereduced+Iron(Fe3+)=>H++Flavinadeninedinucleotideoxidized+Fe2+mitochondria (FE3Ri)
   Flavin adenine dinucleotide reduced_C27H33N9O15P2 + 2 Iron (Fe3+)_Fe => 2 H+_H + Flavin adenine dinucleotide oxidized_C27H31N9O15P2 + 2 Fe2+ mitochondria_Fe  (4)
   Genes: BP0362 and BP1817

102. Flavinadeninedinucleotidereduced+ATPC10H12N5O13P3+H2OH2O+SufBCDscaffoldcomplex+Fe2+mitochondria+SufSEwithboundsulfur=>H++SufSEsulfuracceptorcomplex+Phosphate+SufBCDwithbound[2Fe-2S]cluster+Flavinadeninedinucleotideoxidized+ADPC10H12N5O10P2 (S2FE2SS)
   Flavin adenine dinucleotide reduced_C27H33N9O15P2 + ATP C10H12N5O13P3_C10H12N5O13P3 + H2O H2O_H2O + SufBCD scaffold complex_H8O2S6R + 2 Fe2+ mitochondria_Fe + 2 SufSE with bound sulfur_HS2R => 7 H+_H + 2 SufSE sulfur acceptor complex_HSR + Phosphate_HO4P + SufBCD with bound [2Fe-2S] cluster_H4O2S8Fe2R + Flavin adenine dinucleotide oxidized_C27H31N9O15P2 + ADP C10H12N5O10P2_C10H12N5O10P2  (4)
   Genes: BP1842

103. Flavinadeninedinucleotidereduced+ATPC10H12N5O13P3+H2OH2O+SufBCDwithbound[2Fe-2S]cluster+Fe2+mitochondria+SufSEwithboundsulfur=>H++SufSEsulfuracceptorcomplex+SufBCDwithtwobound[2Fe-2S]clusters+Phosphate+Flavinadeninedinucleotideoxidized+ADPC10H12N5O10P2 (S2FE2SS2)
   Flavin adenine dinucleotide reduced_C27H33N9O15P2 + ATP C10H12N5O13P3_C10H12N5O13P3 + H2O H2O_H2O + SufBCD with bound [2Fe-2S] cluster_H4O2S8Fe2R + 2 Fe2+ mitochondria_Fe + 2 SufSE with bound sulfur_HS2R => 7 H+_H + 2 SufSE sulfur acceptor complex_HSR + SufBCD with two bound [2Fe-2S] clusters_O2S10Fe4R + Phosphate_HO4P + Flavin adenine dinucleotide oxidized_C27H31N9O15P2 + ADP C10H12N5O10P2_C10H12N5O10P2  (4)
   Genes: BP1842

104. L-Cysteine+SufSEsulfuracceptorcomplex=>L-Alanine+SufSEwithboundsulfur (SCYSDS)
   L-Cysteine_C3H7NO2S + SufSE sulfur acceptor complex_HSR => L-Alanine_C3H7NO2 + SufSE with bound sulfur_HS2R  (4)
   Genes: BP1842

105. ATPC10H12N5O13P3+[2Fe-1S]desulfuratediron-sulfurcluster+H2OH2O+SufBCDscaffoldcomplex+SufSEwithboundsulfur=>H++SufSEsulfuracceptorcomplex+Phosphate+SufBCDwithbound[2Fe-2S]cluster+ADPC10H12N5O10P2 (S2FE2SR)
   ATP C10H12N5O13P3_C10H12N5O13P3 + [2Fe-1S] desulfurated iron-sulfur cluster_SFe2 + H2O H2O_H2O + SufBCD scaffold complex_H8O2S6R + SufSE with bound sulfur_HS2R => 5 H+_H + SufSE sulfur acceptor complex_HSR + Phosphate_HO4P + SufBCD with bound [2Fe-2S] cluster_H4O2S8Fe2R + ADP C10H12N5O10P2_C10H12N5O10P2  (4)
   Genes: BP1842

106. Protoporphyrin+Fe2+mitochondria=>H++ProtohemeC34H30FeN4O4 (FCLT), EC 4.99.1.1
   Protoporphyrin_C34H32N4O4 + Fe2+ mitochondria_Fe => 2 H+_H + Protoheme C34H30FeN4O4_C34H30FeN4O4  (4)
   Genes: BP2503

107. Pyridoxamine+ATPC10H12N5O13P3=>H++Pyridoxamine5'-phosphate+ADPC10H12N5O10P2 (PYDAMK), EC 2.7.1.35
   Pyridoxamine_C8H13N2O2 + ATP C10H12N5O13P3_C10H12N5O13P3 => H+_H + Pyridoxamine 5'-phosphate_C8H12N2O5P + ADP C10H12N5O10P2_C10H12N5O10P2  (4)
   Genes: BP1321

108. Pyridoxamine5'-phosphate+H2OH2O+O2O2=>Hydrogenperoxide+Pyridoxal5'-phosphate+Ammonium (PYAM5PO), EC 1.4.3.5
   Pyridoxamine 5'-phosphate_C8H12N2O5P + H2O H2O_H2O + O2 O2_O2 => Hydrogen peroxide_H2O2 + Pyridoxal 5'-phosphate_C8H8NO6P + Ammonium_H4N  (4)
   Genes: BP3251

109. ATPC10H12N5O13P3+4-Amino-5-hydroxymethyl-2-methylpyrimidine=>H++4-Amino-2-methyl-5-phosphomethylpyrimidine+ADPC10H12N5O10P2 (HMPK1), EC 2.7.1.49
   ATP C10H12N5O13P3_C10H12N5O13P3 + 4-Amino-5-hydroxymethyl-2-methylpyrimidine_C6H9N3O => H+_H + 4-Amino-2-methyl-5-phosphomethylpyrimidine_C6H8N3O4P + ADP C10H12N5O10P2_C10H12N5O10P2  (4)
   Genes: BP3598

110. ATPC10H12N5O13P3+4-Amino-2-methyl-5-phosphomethylpyrimidine=>2-Methyl-4-amino-5-hydroxymethylpyrimidinediphosphate+ADPC10H12N5O10P2 (PMPK), EC 2.7.4.7
   ATP C10H12N5O13P3_C10H12N5O13P3 + 4-Amino-2-methyl-5-phosphomethylpyrimidine_C6H8N3O4P => 2-Methyl-4-amino-5-hydroxymethylpyrimidine diphosphate_C6H8N3O7P2 + ADP C10H12N5O10P2_C10H12N5O10P2  (4)
   Genes: BP3598

111. ATPC10H12N5O13P3+Gamma-L-Glutamyl-L-cysteine+Glycine=>H++Reducedglutathione+Phosphate+ADPC10H12N5O10P2 (GTHS), EC 6.3.2.3
   ATP C10H12N5O13P3_C10H12N5O13P3 + Gamma-L-Glutamyl-L-cysteine_C8H13N2O5S + Glycine_C2H5NO2 => H+_H + Reduced glutathione_C10H16N3O6S + Phosphate_HO4P + ADP C10H12N5O10P2_C10H12N5O10P2  (4)
   Genes: BP1499

112. ATPC10H12N5O13P3+GTPC10H12N5O14P3=>AMPC10H12N5O7P+H++Guanosine3'-diphosphate5'-triphosphate (GTPDPK), EC 2.7.6.5
   ATP C10H12N5O13P3_C10H12N5O13P3 + GTP C10H12N5O14P3_C10H12N5O14P3 => AMP C10H12N5O7P_C10H12N5O7P + H+_H + Guanosine 3'-diphosphate 5'-triphosphate_C10H11N5O20P5  (4)
   Genes: BP3587

113. H2OH2O+Guanosine3'-diphosphate5'-triphosphate=>Diphosphate+GTPC10H12N5O14P3 (GDPTPDP), EC 3.1.7.2
   H2O H2O_H2O + Guanosine 3'-diphosphate 5'-triphosphate_C10H11N5O20P5 => Diphosphate_HO7P2 + GTP C10H12N5O14P3_C10H12N5O14P3  (4)
   Genes: BP1576

114. 3-Methyl-2-oxobutanoate+H2OH2O+5,10-Methylenetetrahydrofolate=>5,6,7,8-Tetrahydrofolate+2-Dehydropantoate (MOHMT), EC 2.1.2.11
   3-Methyl-2-oxobutanoate_C5H7O3 + H2O H2O_H2O + 5,10-Methylenetetrahydrofolate_C20H21N7O6 => 5,6,7,8-Tetrahydrofolate_C19H21N7O6 + 2-Dehydropantoate_C6H9O4  (4)
   Genes: BP2850

115. 6-hydroxymethyldihydropterin+ATPC10H12N5O13P3=>AMPC10H12N5O7P+6-hydroxymethyl-dihydropterinpyrophosphate+H+ (HPPK2), EC 2.7.6.3
   6-hydroxymethyl dihydropterin_C7H9N5O2 + ATP C10H12N5O13P3_C10H12N5O13P3 => AMP C10H12N5O7P_C10H12N5O7P + 6-hydroxymethyl-dihydropterin pyrophosphate_C7H8N5O8P2 + H+_H  (4)
   Genes: BP0238

116. 4-Aminobenzoate+6-hydroxymethyl-dihydropterinpyrophosphate=>Diphosphate+Dihydropteroate (DHPS2), EC 2.5.1.15
   4-Aminobenzoate_C7H6NO2 + 6-hydroxymethyl-dihydropterin pyrophosphate_C7H8N5O8P2 => Diphosphate_HO7P2 + Dihydropteroate_C14H13N6O3  (4)
   Genes: BP1076

117. Dihydropteroate+ATPC10H12N5O13P3+L-Glutamate=>H++7,8-Dihydrofolate+Phosphate+ADPC10H12N5O10P2 (DHFS), EC 6.3.2.17, 6.3.2.12
   Dihydropteroate_C14H13N6O3 + ATP C10H12N5O13P3_C10H12N5O13P3 + L-Glutamate_C5H8NO4 => H+_H + 7,8-Dihydrofolate_C19H19N7O6 + Phosphate_HO4P + ADP C10H12N5O10P2_C10H12N5O10P2  (4)
   Genes: BP1412

118. H2OH2O+GTPC10H12N5O14P3=>Cyclicpyranopterinmonophosphate+Diphosphate (CPMPS), EC 4.1.99.18
   H2O H2O_H2O + GTP C10H12N5O14P3_C10H12N5O14P3 => Cyclic pyranopterin monophosphate_C10H13N5O8P + Diphosphate_HO7P2  (4)
   Genes: BP2711

119. Nicotinamideadeninedinucleotide+ATPC10H12N5O13P3=>Nicotinamideadeninedinucleotidephosphate+H++ADPC10H12N5O10P2 (NADK), EC 2.7.1.23
   Nicotinamide adenine dinucleotide_C21H26N7O14P2 + ATP C10H12N5O13P3_C10H12N5O13P3 => Nicotinamide adenine dinucleotide phosphate_C21H25N7O17P3 + H+_H + ADP C10H12N5O10P2_C10H12N5O10P2  (4)
   Genes: BP2505

120. Nicotinamide+H2OH2O=>Nicotinate+Ammonium (NNAM), EC 3.5.1.19
   Nicotinamide_C6H6N2O + H2O H2O_H2O => Nicotinate_C6H4NO2 + Ammonium_H4N  (4)
   Genes: BP3506

121. Nicotinate+ATPC10H12N5O13P3+H2OH2O+5-Phospho-alpha-D-ribose1-diphosphate=>Diphosphate+NicotinateD-ribonucleotide+Phosphate+ADPC10H12N5O10P2 (NAMNPP), EC 6.3.4.21
   Nicotinate_C6H4NO2 + ATP C10H12N5O13P3_C10H12N5O13P3 + H2O H2O_H2O + 5-Phospho-alpha-D-ribose 1-diphosphate_C5H8O14P3 => Diphosphate_HO7P2 + Nicotinate D-ribonucleotide_C11H12NO9P + Phosphate_HO4P + ADP C10H12N5O10P2_C10H12N5O10P2  (4)
   Genes: BP3583

122. Pyridoxal+ATPC10H12N5O13P3=>H++Pyridoxal5'-phosphate+ADPC10H12N5O10P2 (PYDXK), EC 2.7.1.35
   Pyridoxal_C8H9NO3 + ATP C10H12N5O13P3_C10H12N5O13P3 => H+_H + Pyridoxal 5'-phosphate_C8H8NO6P + ADP C10H12N5O10P2_C10H12N5O10P2  (4)
   Genes: BP1321

123. Nicotinamideadeninedinucleotide+5-amino-1-(5-phospho-D-ribosyl)imidazole+H2OH2O=>H++Formate+Nicotinamideadeninedinucleotide-reduced+4-Amino-2-methyl-5-phosphomethylpyrimidine (AMPMS2)
   Nicotinamide adenine dinucleotide_C21H26N7O14P2 + 5-amino-1-(5-phospho-D-ribosyl)imidazole_C8H12N3O7P + H2O H2O_H2O => 3 H+_H + 2 Formate_CH1O2 + Nicotinamide adenine dinucleotide - reduced_C21H27N7O14P2 + 4-Amino-2-methyl-5-phosphomethylpyrimidine_C6H8N3O4P  (4)
   Genes: BP0206

124. D-Ribulose5-phosphate=>H++Formate+3,4-dihydroxy-2-butanone4-phosphate (DB4PS), EC 4.1.99.12
   D-Ribulose 5-phosphate_C5H9O8P => H+_H + Formate_CH1O2 + 3,4-dihydroxy-2-butanone 4-phosphate_C4H7O6P  (4)
   Genes: BP0471

125. 4-(1-D-Ribitylamino)-5-aminouracil+3,4-dihydroxy-2-butanone4-phosphate=>H2OH2O+Phosphate+6,7-Dimethyl-8-(1-D-ribityl)lumazine (RBFSa), EC 2.5.1.9, 2.5.1.78
   4-(1-D-Ribitylamino)-5-aminouracil_C9H16N4O6 + 3,4-dihydroxy-2-butanone 4-phosphate_C4H7O6P => 2 H2O H2O_H2O + Phosphate_HO4P + 6,7-Dimethyl-8-(1-D-ribityl)lumazine_C13H18N4O6  (4)
   Genes: BP3485

126. 6,7-Dimethyl-8-(1-D-ribityl)lumazine=>RiboflavinC17H20N4O6+4-(1-D-Ribitylamino)-5-aminouracil (RBFSb), EC 2.5.1.9
   2 6,7-Dimethyl-8-(1-D-ribityl)lumazine_C13H18N4O6 => Riboflavin C17H20N4O6_C17H20N4O6 + 4-(1-D-Ribitylamino)-5-aminouracil_C9H16N4O6  (4)
   Genes: BP2874

127. RiboflavinC17H20N4O6+ATPC10H12N5O13P3=>H++FMNC17H19N4O9P+ADPC10H12N5O10P2 (RBFK), EC 2.7.1.26
   Riboflavin C17H20N4O6_C17H20N4O6 + ATP C10H12N5O13P3_C10H12N5O13P3 => H+_H + FMN C17H19N4O9P_C17H19N4O9P + ADP C10H12N5O10P2_C10H12N5O10P2  (4)
   Genes: BP1754

128. Chorismate+L-Glutamine=>L-Glutamate+4-amino-4-deoxychorismate (ADCS), EC 2.6.1.85
   Chorismate_C10H8O6 + L-Glutamine_C5H10N2O3 => L-Glutamate_C5H8NO4 + 4-amino-4-deoxychorismate_C10H10NO5  (4)
   Genes: BP3241

129. 2-Oxo-3-hydroxy-4-phosphobutanoate+L-Glutamate<=>O-Phospho-4-hydroxy-L-threonine+2-Oxoglutarate (OHPBAT), EC 2.6.1.52
   2-Oxo-3-hydroxy-4-phosphobutanoate_C4H4O8P + L-Glutamate_C5H8NO4 <=> O-Phospho-4-hydroxy-L-threonine_C4H8NO7P + 2-Oxoglutarate_C5H4O5  (4)
   Genes: BP0945

130. Guanosine3',5'-bis(diphosphate)+H2OH2O=>Diphosphate+GDPC10H12N5O11P2 (PPGPPDP), EC 3.1.7.2
   Guanosine 3',5'-bis(diphosphate)_C10H11N5O17P4 + H2O H2O_H2O => Diphosphate_HO7P2 + GDP C10H12N5O11P2_C10H12N5O11P2  (4)
   Genes: BP1576